# Two-component system - Cellulomonas sp. JZ18
KEGG pathway cej02020
Organism: Cellulomonas sp. JZ18 (Prokaryotes > Bacteria > Actinomycetota > Cellulomonas)
Genes are placed on KEGG's reference pathway by orthology. The organism may not use every step.
Only part of this genome's gene assignments is listed here.
Class: Environmental Information Processing > Signal transduction

[Interactions and regulation (reference wiring, genes placed by orthology)]
* The complex of GC089_02230 [mcp] group (GC089_02230 [mcp], GC089_03765 [mcp], GC089_06240 [mcp], GC089_13885 [mcp], GC089_15195 [mcp], GC089_16140 [mcp]) + GC089_15200 [cheW] activates GC089_15170 [cheY]/GC089_15180 [cheY] and cheB by phosphorylation.
* cheB inhibits GC089_02230 [mcp] group by demethylation.

[Genes]
* narI (GC089_14510): nitrate reductase gamma subunit [K00374; EC 1.7.5.1, 1.7.99.-]
* cydB (GC089_06440): cytochrome bd ubiquinol oxidase subunit II [K00426; EC 7.1.1.7]
* GC089_01765: alkaline phosphatase [K01077; EC 3.1.3.1]
* GC089_05185: alkaline phosphatase [K01077; EC 3.1.3.1]
* GC089_03190: cellulase family glycosylhydrolase [K01179; EC 3.2.1.4]
* GC089_03225: endoglucanase [K01179; EC 3.2.1.4]
* glnA (GC089_07440): type I glutamate--ammonia ligase [K01915; EC 6.3.1.2]
* pstS (GC089_15590): phosphate transport system substrate-binding protein [K02040]
* GC089_04010: TadA family conjugal transfer-associated ATPase [K02283; EC 7.4.2.8]
* GC089_12425: CpaF family protein [K02283; EC 7.4.2.8]
* dnaA (GC089_00005): chromosomal replication initiator protein [K02313]
* GC089_11080: FliA\/WhiG family RNA polymerase sigma factor [K02405]
* GC089_15375: sigma-70 family RNA polymerase sigma factor [K02405]
* GC089_15355: flagellin [K02406]
* GC089_15270: motility protein A [K02556]
* GC089_09195: prepilin-type N-terminal cleavage\/methylation domain-containing protein [K02650]
* GC089_12410: hypothetical protein [K02651]
* GC089_02230: HAMP domain-containing protein [K03406]
* GC089_03765: HAMP domain-containing protein [K03406]
* GC089_06240: hypothetical protein [K03406]
* GC089_13885: HAMP domain-containing protein [K03406]
* GC089_15195: HAMP domain-containing protein [K03406]
* GC089_16140: HAMP domain-containing protein [K03406]
* GC089_15200: chemotaxis protein CheW [K03408]
* cheB (GC089_15190): chemotaxis-specific protein-glutamate methyltransferase CheB [K03412; EC 3.1.1.61, 3.5.1.44]
* GC089_15170: response regulator [K03413]
* GC089_15180: response regulator [K03413]
* GC089_03215: D-alanyl-D-alanine carboxypeptidase family protein [K07260; EC 3.4.17.14]
* GC089_02050: cyclic nucleotide-binding domain-containing protein [K10914]
* GC089_08840: glycoside hydrolase [K19668; EC 3.2.1.91]
* GC089_15010: low molecular weight phosphatase family protein [K25307; EC 3.1.3.48]
